Escherichia_23 (cgj-tang/MAMBO_MCMC_run): Primary bile acid biosynthesis
Organism: Escherichia coli O26:H11 str. 11368
6 reactions and 6 genes.
The model file names no subsystems; reactions are grouped by the subsystem or pathway that their identifiers have in BiGG, VMH, KEGG or MetaCyc, so a group may be only a fragment of its pathway.

1. chenodeoxycholoyltaurine amidohydrolase, EC 3.5.1.24, 3.5.1.74
   H2O + Taurochenodeoxycholate ⇌ Taurine + Chenodiol  (cytosol_0)
   Genes: (fig|573235.3.peg.5508) or (fig|573235.3.peg.3978) or (fig|573235.3.peg.3551) or (fig|573235.3.peg.1015)

2. Taurocholate amidohydrolase, EC 3.5.1.24
   H2O + Taurocholate ⇌ Taurine + Cholate  (cytosol_0)
   Genes: (fig|573235.3.peg.5508) or (fig|573235.3.peg.3978) or (fig|573235.3.peg.3551) or (fig|573235.3.peg.1015)

3. Glycocholate amidohydrolase, EC 3.5.1.24
   H2O + Glycocholate ⇌ Glycine + Cholate  (cytosol_0)
   Genes: (fig|573235.3.peg.3551) or (fig|573235.3.peg.3978) or (fig|573235.3.peg.1015) or (fig|573235.3.peg.5508)

4. Glycochenodeoxycholate amidohydrolase, EC 3.5.1.24
   H2O + Glycochenodeoxycholate ⇌ Glycine + Chenodiol  (cytosol_0)
   Genes: (fig|573235.3.peg.5508) or (fig|573235.3.peg.3978) or (fig|573235.3.peg.3551) or (fig|573235.3.peg.1015)

5. 3alpha 7alpha 12alpha 24 tetrahydroxy 5beta cholestanoyl CoA NAD oxidoreductase, EC 1.1.1.35
   NAD + 3alpha,7alpha,12alpha,24-Tetrahydroxy-5beta-cholestanoyl-CoA ⇌ NADH + H+ + 3alpha,7alpha,12alpha-Trihydroxy-5beta-24-oxocholestanoyl-CoA  (cytosol_0)
   Genes: (fig|573235.3.peg.3399) or (fig|573235.3.peg.4883)

6. 3alpha 7alpha 24 trihydroxy 5beta cholestanoyl CoA NAD oxidoreductase, EC 1.1.1.35
   NAD + 3alpha,7alpha,24-Trihydroxy-5beta-cholestanoyl-CoA ⇌ NADH + H+ + 3alpha,7alpha-Dihydroxy-5beta-24-oxocholestanoyl-CoA  (cytosol_0)
   Genes: (fig|573235.3.peg.3399) or (fig|573235.3.peg.4883)